output_orthofinder_from_LF82 (PaulineGHG/aucomana): lipid IVA biosynthesis (P. gingivalis)
Organism: an organism or community that the file does not name
5 reactions and 4 genes.

1. UDP-3-O-[3-hydroxymyristoyl] glucosamine N-acyltransferase (RXN-22241)
   a (3R)-3-hydroxy-15-methylhexanoyl-[acp] + UDP-3-O-[(3R)-3-hydroxy-13-methyltetradecanoyl]-α-D-glucosamine => UDP-2-N-[(3R)-3-hydroxy-15-methylhexadecanoyl]-3-O-[(3R)-3-hydroxy-13-methyltetradecanoyl]-α-D-glucosamine + a soluble [acyl-carrier protein] + H+  (cytosol)
   Genes: SF0169

2. Lipid-A-disaccharide synthase (RXN-22237)
   lipid X (P. gingivalis) + UDP-2-N-[(3R)-3-hydroxy-15-methylhexadecanoyl]-3-O-[(3R)-3-hydroxy-13-methyltetradecanoyl]-α-D-glucosamine => lipid A disaccharide (P. gingivalis) + UDP + H+  (cytosol)
   Genes: SF0172

3. Tetraacyldisaccharide 4'-kinase (RXN-22238)
   lipid A disaccharide (P. gingivalis) + ATP => ADP + H+ + lipid IVA (P. gingivalis)  (cytosol)
   Genes: SF0911

4. UDP-3-O-[3-hydroxymyristoyl] glucosamine N-acyltransferase (RXN-22245)
   a (3R)-3-hydroxy-15-methylhexanoyl-[acp] + UDP-3-O-[(3R)-3-hydroxy-hexadecanoyl]-α-D-glucosamine => UDP-2-N-[(3R)-3-hydroxy-16-methylhexadecanoyl]-3-O-[(3R)-3-hydroxyhexadecanoyl]-α-D-glucosamine + a soluble [acyl-carrier protein] + H+  (cytosol)
   Genes: SF0169

5. UDP-2,3-diacylglucosamine hydrolase (RXN-22239)
   UDP-2-N-[(3R)-3-hydroxy-16-methylhexadecanoyl]-3-O-[(3R)-3-hydroxyhexadecanoyl]-α-D-glucosamine + H2O => lipid X (P. gingivalis) + UMP + 2 H+  (cytosol)
   Genes: SF0455

Genes: SF0172, SF0911, SF0455, SF0169